Generated by homology with MetaCyc database (JunGeng/Microbiota-D3): glycolysis II (from fructose 6-phosphate)
Organism: Clostridiales bacterium
8 reactions and 12 genes.

1. 6-phosphofructokinase;6-phosphofructose kinase, EC 2.7.1.11
   ATP + beta-D-fructofuranose 6-phosphate -> ADP + beta-D-fructose 1,6-bisphosphate + H+  (system)
   Genes: WP_008716569.1 or WP_008726537.1

2. fructose-bisphosphate aldolase;fructose-1,6-bisphosphate aldolase;D-fructose-1,6-bisphosphate D-glyceraldehyde-3-phosphate-lyase (glycerone-phosphate-forming);fructose bisphosphate aldolase;D-fructose 1,6-bisphosphate aldolase, EC 4.1.2.13
   beta-D-fructose 1,6-bisphosphate <-> glycerone phosphate + D-glyceraldehyde 3-phosphate  (system)
   Genes: WP_008720067.1

3. triose phosphate isomerase;D-glyceraldehyde-3-phosphate aldose-ketose-isomerase;triosephosphate isomerase;triose-phosphate isomerase, EC 5.3.1.1
   D-glyceraldehyde 3-phosphate <-> glycerone phosphate  (system)
   Genes: WP_008718635.1 or WP_008722651.1 or WP_008722652.1

4. glyceraldehyde-3-phosphate dehydrogenase;NAD-dependent glyceraldehyde-3-phosphate dehydrogenase;NAD+-dependent glyceraldehyde-3-phosphate dehydrogenase;glyceraldehyde 3-phosphate dehydrogenase, EC 1.2.1.12
   D-glyceraldehyde 3-phosphate + NAD+ + phosphate <-> 3-phospho-D-glyceroyl-phosphate + NADH + H+  (system)
   Genes: WP_008722649.1

5. phosphoglycerate kinase;3-phosphoglycerate kinase, EC 2.7.2.3
   ATP + 3-phospho-D-glycerate <-> ADP + 3-phospho-D-glyceroyl-phosphate  (system)
   Genes: WP_008722651.1

6. 2,3-bisphosphoglycerate-independent phosphoglycerate mutase;2,3-bisphosphoglycerate-dependent phosphoglycerate mutase;cofactor-independent phosphoglycerate mutase, EC 5.4.2.12
   2-phospho-D-glycerate <-> 3-phospho-D-glycerate  (system)
   Genes: WP_008722654.1 or WP_008725143.1

7. enolase;phosphoglycerate enolase;phosphopyruvate hydratase, EC 4.2.1.11
   2-phospho-D-glycerate <-> phosphoenolpyruvate + H2O  (system)
   Genes: WP_008717656.1 or WP_040379790.1

8. pyruvate kinase, EC 2.7.1.40
   ADP + phosphoenolpyruvate + H+ -> ATP + pyruvate  (system)
   Genes: WP_008719296.1

Genes: WP_008722649.1, WP_008720067.1, WP_008716569.1, WP_008726537.1, WP_008722654.1, WP_008725143.1, WP_008717656.1, WP_040379790.1, WP_008718635.1, WP_008722651.1, WP_008722652.1, WP_008719296.1